One subsystem of Path2Models BMID000000142354, a genome-scale metabolic model of Bacillus thuringiensis Bt407: 2 reactions and 2 genes.
The model assigns no subsystems; reactions are grouped by the KEGG pathway of their KEGG reaction, so a group may be only a fragment of its pathway. Arrows are two-way because the pipeline did not curate directions.

1. 1-hydroxymethylnaphthalene:NAD+ oxidoreductase, EC 1.1.1.1
   H(+) + NADH(2-) + 1-naphthaldehyde <-> (1-naphthyl)methanol + NAD(+)  (intracellular)
   Genes: BTB_c22960 or BTB_c45110

2. (2-naphthyl)methanol:NAD+ oxidoreductase, EC 1.1.1.1, 1.1.1.90
   H(+) + NADH(2-) + 2-naphthaldehyde <-> (2-naphthyl)methanol + NAD(+)  (intracellular)
   Genes: BTB_c22960 or BTB_c45110

Genes: BTB_c22960, BTB_c45110

Subsystem: Naphthalene degradation